One subsystem of 380_genome (pavan-kumar-s/community_modelling), a genome-scale metabolic model of an organism or community that the file does not name: 7 reactions and 7 genes.

reaction | equation | compartment | EC | gene rule | PMID
L-Cysteine hydrogen-sulfide-lyase (deaminating; pyruvate-forming) | H2O + L-Cysteine => H+ + Pyruvate + NH3 + H2S | cytosol | 4.4.1.13, 4.4.1.6, 4.4.1.8 | NODE_1_356157_355018 or NODE_15_29384_30526 or NODE_3_196268_197443 or NODE_4_200899_202125 or NODE_4_61558_62820 or NODE_5_191197_189989 or NODE_9_104973_106244 | -
L-Cystine L-Cysteine-lyase (deaminating) | H2O + L-Cystine <=> Pyruvate + NH3 + Thiocysteine | cytosol | 4.4.1.13, 4.4.1.6, 4.4.1.8 | NODE_1_356157_355018 or NODE_15_29384_30526 or NODE_3_196268_197443 or NODE_4_200899_202125 or NODE_4_61558_62820 or NODE_5_191197_189989 or NODE_9_104973_106244 | -
Cystathionine L-homocysteine-lyase (deaminating) | H2O + Cystathionine => Pyruvate + NH3 + Homocysteine | cytosol | 4.4.1.13, 4.4.1.6, 4.4.1.8 | NODE_1_356157_355018 or NODE_15_29384_30526 or NODE_3_196268_197443 or NODE_4_200899_202125 or NODE_4_61558_62820 or NODE_5_191197_189989 or NODE_9_104973_106244 | -
Selenocystathionine L-homocysteine-lyase (deaminating) | H2O + Selenocystathionine => Pyruvate + NH3 + Selenohomocysteine | cytosol | 4.4.1.13, 4.4.1.6, 4.4.1.8 | NODE_1_356157_355018 or NODE_15_29384_30526 or NODE_3_196268_197443 or NODE_4_200899_202125 or NODE_4_61558_62820 or NODE_5_191197_189989 or NODE_9_104973_106244 | -
S-Alkyl-L-cysteine alkylthiol-lyase (deaminating) | H2O + H+ + S-Alkyl-L-cysteine => Pyruvate + NH3 + Alkyl thiol | cytosol | 4.4.1.13, 4.4.1.6, 4.4.1.8 | NODE_1_356157_355018 or NODE_15_29384_30526 or NODE_3_196268_197443 or NODE_4_200899_202125 or NODE_4_61558_62820 or NODE_5_191197_189989 or NODE_9_104973_106244 | -
RS-CH2-CH(NH3+)COO- thiol-lyase (deaminating) | H2O + H+ + S-Aryl-L-cysteine => Pyruvate + NH3 + RSH | cytosol | 4.4.1.13, 4.4.1.6, 4.4.1.8 | NODE_1_356157_355018 or NODE_15_29384_30526 or NODE_3_196268_197443 or NODE_4_200899_202125 or NODE_4_61558_62820 or NODE_5_191197_189989 or NODE_9_104973_106244 | -
L-cystathionine L-homocysteine-lyase (deaminating; pyruvate-forming) | H2O + (2R)-2-azaniumyl-4-{[(2R)-2-azaniumyl-2-carboxylatoethyl]sulfanyl}butanoate => Pyruvate + NH3 + Homocysteine | cytosol | 4.4.1.13, 4.4.1.6, 4.4.1.8 | NODE_1_356157_355018 or NODE_15_29384_30526 or NODE_3_196268_197443 or NODE_4_200899_202125 or NODE_4_61558_62820 or NODE_5_191197_189989 or NODE_9_104973_106244 | -

Subsystem: glucosinolate biosynthesis from pentahomomethionine